Model Exported from COBRA Toolbox (emilpaulitz/PCM): exchange
Organism: Arabidopsis thaliana
26 reactions.

1. C00026[c]_EX
   <-> alpha-Ketoglutarate, 2-Oxoglutarate [cytosol] + 5 constraint for import of oxaloacetate wrt carbon balance [chloroplast]

2. C00022[c]_EX
   <-> Pyruvate [cytosol] + 3 constraint for import of oxaloacetate wrt carbon balance [chloroplast]

Boundary reactions, cytosol, both ways: Adenosine 5-triphosphate; Adenosine 5-diphosphate; Orthophosphate; Glucose; Oxaloacetate; Phosphoenolpyruvate; Dihydroxyacetone phosphate; Glyceraldehyde 3-phosphate; Malate; Glycolate; 3-Phosphoglycerate; D-Ribulose 5-phosphate; Maltose; D-Xylulose 5-phosphate; D-glycerate; D-Erythrose 4-phosphate; gamma-L-Glutamyl-L-cysteine; 5,6,7,8-Tetrahydrofolate; Ammonia; Selenate.

Boundary reactions, chloroplast, leaves the system: D-Alanine.

Boundary reactions, chloroplast, both ways: Pseudouridine; Hydrogen cyanide.

Boundary reactions, cytosol, leaves the system: Selenohomocysteine.